blankName (QuantitativeBiology/ai-hackathon-humangem): Fatty acid biosynthesis
Organism: Homo sapiens
75 reactions and 27 genes.

reaction | equation | compartment | EC | gene rule | PMID
palmitoyl-CoA hydrolase | H2O + palmitoyl-CoA -> CoA + H+ + palmitate | peroxisome | 3.1.2.2, 3.1.2.22 | ACOT7 or ACOT2 or PPT1 or BAAT or ACOT4 or ACOT1 or ACOT6 or PPT2 or EGFL8 | 10092594, 6151837
dodecanoyl-[acyl-carrier-protein] hydrolase | dodecanoyl-[ACP] + H2O -> [ACP] + H+ + lauric acid | cytosol | 3.1.2.14, 3.1.2.21 | OLAH or FASN | -
acetyl-CoA:[acyl-carrier-protein] S-acetyltransferase | [ACP] + acetyl-CoA -> acetyl-[ACP] + CoA | cytosol | 2.3.1.85 | FASN | 11750882, 4452359, 6137188, 7567999, 7834997, 8962082
Malonyl-CoA:[acyl-carrier-protein] S-malonyltransferase | [ACP] + malonyl-CoA -> CoA + malonyl-[ACP] | cytosol | 2.3.1.85, 2.3.1.39 | MCAT or FASN | 11750882, 12882974, 4452359, 6137188, 7567999, 7834997, 8962082
3-Oxoacyl-Acp Synthase, Mitochondrial Polyunsaturated Fatty Acid Biosynthesis | H+ + hexadecanoyl-[ACP] + malonyl-[ACP] -> [ACP] + CO2 + 3-Oxostearoyl-ACP | cytosol | 2.3.1.85 | OXSM | 11750882, 4452359, 6137188, 7567999, 7834997, 8962082
Fatty Acid Synthase Polyunsaturated Fatty Acid Biosynthesis | H+ + NADPH + 3-Oxostearoyl-ACP -> NADP+ + 3-Hydroxystearoyl-ACP | cytosol | 2.3.1.85 | FASN | 11750882, 4452359, 6137188, 7567999, 7834997, 8962082
Fatty Acid Synthase Polyunsaturated Fatty Acid Biosynthesis | 3-Hydroxystearoyl-ACP -> H2O + (2E)-Octadecenoyl-ACP | cytosol | 2.3.1.85 | FASN | 7567999
Fatty Acid Synthase Polyunsaturated Fatty Acid Biosynthesis | H+ + NADPH + (2E)-Octadecenoyl-ACP -> NADP+ + Stearoyl-ACP | cytosol | 2.3.1.85 | FASN | 7567999
Oleoyl-Acp Hydrolase | H2O + Stearoyl-ACP -> [ACP] + H+ + stearate | cytosol | 2.3.1.85 | OLAH | 7567999
tetradecanoyl-[acyl-carrier protein] hydrolase | H2O + tetradecanoyl-[ACP] -> [ACP] + H+ + myristic acid | cytosol | 3.1.2.14, 2.3.1.85 | OLAH or FASN | -
hexadecanoyl-[acyl-carrier protein] hydrolase | H2O + hexadecanoyl-[ACP] -> [ACP] + H+ + palmitate | cytosol | 3.1.2.14, 2.3.1.85 | OLAH or FASN | 7567999
Fas180 | 3 H+ + malonyl-CoA + 2 NADPH + palmitate -> CO2 + CoA + H2O + 2 NADP+ + stearate | cytosol | 2.7.1.91 | - | 22041191
MAR02248 | H2O + tridecanoyl-[ACP] -> [ACP] + H+ + tridecylic acid | cytosol | 3.1.2.14, 2.3.1.85 | OLAH or FASN | -
MAR02253 | H2O + pentadecanoyl-[ACP] -> [ACP] + H+ + pentadecylic acid | cytosol | 3.1.2.14, 2.3.1.85 | OLAH or FASN | -
MAR02258 | H2O + heptadecanoyl-[ACP] -> [ACP] + H+ + margaric acid | cytosol | 3.1.2.14, 2.3.1.85 | OLAH or FASN | -
Fatty Acyl Coenzyme A Desaturase (N-C18:2CoA -> N-C18:3CoA) | H+ + linolenoyl-CoA + NADH + O2 -> (6Z,9Z,12Z,15Z)-octadecatetraenoyl-CoA + 2 H2O + NAD+ | cytosol | 1.14.19.1 | FADS2 | -
Fatty-Acyl Coenzyme A Elongation (N-C20:4CoA) | (6Z,9Z,12Z,15Z)-octadecatetraenoyl-CoA + 5 H+ + malonyl-CoA + 4 NADPH + O2 -> (8Z,11Z,14Z,17Z)-eicosatetraenoyl-CoA + CO2 + CoA + 3 H2O + 4 NADP+ | cytosol | 2.3.1.86 | ELOVL5 or ELOVL4 or ELOVL6 or ELOVL2 | 11138005, 15189125
Fatty Acyl Coenzyme A Desaturase (N-C20:4CoA -> N-C20:5CoA) | (8Z,11Z,14Z,17Z)-eicosatetraenoyl-CoA + H+ + NADH + O2 -> (5Z,8Z,11Z,14Z,17Z)-eicosapentaenoyl-CoA + 2 H2O + NAD+ | cytosol | 1.14.19.1 | FADS1 | -
Fatty-Acyl Coenzyme A Elongation (N-C20:5CoA) | (5Z,8Z,11Z,14Z,17Z)-eicosapentaenoyl-CoA + 5 H+ + malonyl-CoA + 4 NADPH + O2 -> (7Z,10Z,13Z,16Z,19Z)-docosapentaenoyl-CoA + CO2 + CoA + 3 H2O + 4 NADP+ | cytosol | 2.3.1.86 | ELOVL5 or ELOVL4 or ELOVL6 or ELOVL2 | 11138005, 15189125
Fatty Acyl Coenzyme A Desaturase (N-C18:2CoA -> N-C18:3CoA) | H+ + linoleoyl-CoA + NADH + O2 -> gamma-linolenoyl-CoA + 2 H2O + NAD+ | cytosol | 1.14.99.25 | FADS2 or FADS1 | -
Fatty-Acyl Coenzyme A Elongation (N-C18:3CoA) | gamma-linolenoyl-CoA + 5 H+ + malonyl-CoA + 4 NADPH + O2 -> CO2 + CoA + dihomo-gamma-linolenoyl-CoA + 3 H2O + 4 NADP+ | cytosol | 2.3.1.86 | ELOVL5 or ELOVL4 or ELOVL6 or ELOVL2 | 11138005, 15189125
Fatty Acyl Coenzyme A Desaturase (N-C20:3CoA -> N-C20:4CoA) | dihomo-gamma-linolenoyl-CoA + H+ + NADH + O2 -> arachidonyl-CoA + 2 H2O + NAD+ | cytosol | 1.14.19.1 | FADS1 | -
Fatty-Acyl Coenzyme A Elongation (N-C20:4CoA) | arachidonyl-CoA + 5 H+ + malonyl-CoA + 4 NADPH + O2 -> (7Z,10Z,13Z,16Z)-docosatetraenoyl-CoA + CO2 + CoA + 3 H2O + 4 NADP+ | cytosol | 2.3.1.86 | ELOVL5 or ELOVL4 or ELOVL6 or ELOVL2 | 11138005, 15189125
Fatty Acyl Coenzyme A Desaturase (N-C22:4CoA -> N-C22:5CoA) | H+ + NADH + O2 + (7Z,10Z,13Z,16Z)-docosatetraenoyl-CoA -> (4Z,7Z,10Z,13Z,16Z)-docosapentaenoyl-CoA + 2 H2O + NAD+ | peroxisome | 1.14.19.1 | - | -
Fatty Acyl Coenzyme A Desaturase (N-C22:5CoA -> N-C22:6CoA) | H+ + NADH + O2 + (7Z,10Z,13Z,16Z,19Z)-docosapentaenoyl-CoA -> (4Z,7Z,10Z,13Z,16Z,19Z)-docosahexaenoyl-CoA + 2 H2O + NAD+ | peroxisome | 1.14.19.1 | - | -
Fatty Acyl Coenzyme A Synthase (N-C8:0CoA), Lumped Reaction | acetyl-CoA + 9 H+ + 3 malonyl-CoA + 6 NADPH -> 3 CO2 + 3 CoA + 3 H2O + 6 NADP+ + octanoyl-CoA | cytosol | 2.3.1.86 | FASN | 11756679, 15507492, 2669958
Fatty Acyl Coenzyme A Synthase (N-C10:0CoA) | 3 H+ + malonyl-CoA + 2 NADPH + octanoyl-CoA -> CO2 + CoA + decanoyl-CoA + H2O + 2 NADP+ | cytosol | 2.3.1.86 | - | 11756679, 15507492, 2669958
Fatty-Acyl Coenzyme A Synthase (N-C12:0CoA) | decanoyl-CoA + 3 H+ + malonyl-CoA + 2 NADPH -> CO2 + CoA + H2O + lauroyl-CoA + 2 NADP+ | cytosol | 2.3.1.86 | - | 11756679, 15507492
Fatty-Acyl Coenzyme A Synthase (N-C14:0CoA) | 3 H+ + lauroyl-CoA + malonyl-CoA + 2 NADPH -> CO2 + CoA + H2O + myristoyl-CoA + 2 NADP+ | cytosol | 2.3.1.86 | - | 11756679, 15507492, 2669958
Fatty-Acyl Coenzyme A Synthase (N-C16:0CoA) | 3 H+ + malonyl-CoA + myristoyl-CoA + 2 NADPH -> CO2 + CoA + H2O + 2 NADP+ + palmitoyl-CoA | cytosol | 2.3.1.86 | - | 11756679, 15507492, 2669958
Palmitoyl Coenzyme A Desaturase (N-C16:0CoA -> N-C16:1CoA) | H+ + NADH + O2 + palmitoyl-CoA -> 2 H2O + NAD+ + palmitoleoyl-CoA | cytosol | 1.14.19.1 | SCD | 14967823
MAR03618 | H+ + malonyl-CoA + palmitoleoyl-CoA -> CO2 + CoA + 3-Oxo-Cis-9-Octadecenoyl Coenzyme A | cytosol | 2.3.1.16 | ELOVL5 or ELOVL4 or ELOVL6 or ELOVL2 | 10970790
MAR03620 | H+ + NADPH + 3-Oxo-Cis-9-Octadecenoyl Coenzyme A <-> NADP+ + 3(S)-Hydroxy-Cis-9-Octadecenoyl Coenzyme A | cytosol | 2.3.1.16 | - | 10970790
MAR03623 | 3(S)-Hydroxy-Cis-9-Octadecenoyl Coenzyme A <-> H2O + Trans,Cis-2,9-Octadecadienoyl Coenzyme A | cytosol | 4.2.1.17 | - | 10970790, 11567032, 2114179
MAR03745 | H+ + NADPH + Trans,Cis-2,9-Octadecadienoyl Coenzyme A <-> NADP+ + oleoyl-CoA | cytosol | 5.1.99.4 | - | 10970790
Fatty Acyl Coenzyme A Desaturase (N-C18:1CoA -> N-C18:2CoA) | H+ + NADH + O2 + oleoyl-CoA -> (6Z,9Z)-octadecadienoyl-CoA + 2 H2O + NAD+ | cytosol | 1.14.99.25 | FADS2 | -
Fatty-Acyl Coenzyme A Synthase (N-C18:0CoA) | 3 H+ + malonyl-CoA + 2 NADPH + palmitoyl-CoA -> CO2 + CoA + H2O + 2 NADP+ + stearoyl-CoA | cytosol | 2.3.1.86 | - | 11756679, 15507492, 2669958
Stearoyl Coenzyme A Desaturase (N-C18:0CoA -> N-C18:1CoA) | H+ + NADH + O2 + stearoyl-CoA -> 2 H2O + NAD+ + oleoyl-CoA | cytosol | 1.14.19.1 | SCD | 14967823
Stearoyl Coenzyme A Desaturase (N-C18:0CoA -> N-C18:1CoA) | H+ + NADH + O2 + stearoyl-CoA -> 2 H2O + NAD+ + 11-Octadecenoyl Coenzyme A | cytosol | 1.14.19.1 | SCD | 14967823
Fatty Acyl Coenzyme A Desaturase (N-C18:1CoA -> N-C18:2CoA) | H+ + NADH + O2 + 11-Octadecenoyl Coenzyme A -> (6Z,9Z)-octadecadienoyl-CoA + 2 H2O + NAD+ | cytosol | 1.14.19.1 | FADS2 | -
Stearoyl Coenzyme A Desaturase (N-C18:0CoA -> N-C18:1CoA) | H+ + NADH + O2 + stearoyl-CoA -> (2E)-octadecenoyl-CoA + 2 H2O + NAD+ | cytosol | 1.14.19.1 | SCD | 14967823
Fatty Acyl Coenzyme A Desaturase (N-C18:1CoA -> N-C18:2CoA) | (2E)-octadecenoyl-CoA + H+ + NADH + O2 -> (6Z,9Z)-octadecadienoyl-CoA + 2 H2O + NAD+ | cytosol | 1.14.99.25 | FADS2 | -
Desaturation of Myristic Acid to 9-Tetradecenoic Acid | H+ + myristoyl-CoA + NADH + O2 -> 2 H2O + NAD+ + Tetradecenoyl Coenzyme A (N-C14:1) | cytosol | 1.14.19.1 | FADS2 | -
B-Ketoacyl Synthetase (Palmitate, N-C16:0) | acetyl-CoA + 20 H+ + 7 malonyl-CoA + 14 NADPH -> 7 CO2 + 8 CoA + 6 H2O + 14 NADP+ + palmitate | cytosol | 2.3.1.85 | - | 11756679, 15507492, 2669958
Palmitoyl Coenzyme A Hydrolase | H2O + stearoyl-CoA <-> CoA + H+ + stearate | mitochondria | 3.1.2.2 | ACOT7 or ACOT2 or THEM5 | 10092594, 10578051, 16103133, 16940157, 9153233
Palmitoyl Coenzyme A Hydrolase | H2O + stearoyl-CoA <-> CoA + H+ + stearate | peroxisome | 3.1.2.2 | ACOT8 or BAAT or ACOT4 | 10092594, 10578051, 16103133, 16940157, 9153233
MAR02494 | H+ + malonyl-CoA + eicosanoyl-CoA -> CO2 + CoA + 3-oxodocosanoyl-CoA | extracellular | - | LOXL2 | 10479480
MAR02496 | H+ + NADPH + (2E)-docosenoyl-CoA <-> NADP+ + docosanoyl-CoA | nucleus | - | CINP | 10479480
MAR02498 | H+ + docosanoyl-CoA + malonyl-CoA -> CoA + CO2 + 3-oxotetracosanoyl-CoA | nucleus | - | HIRIP3 | 10479480
Palmitoyl Coenzyme A Hydrolase | eicosanoyl-CoA + H2O <-> CoA + H+ + eicosanoate | mitochondria | 3.1.2.2 | ACOT7 or ACOT2 | 10092594, 10578051, 16103133, 16940157, 9153233
Palmitoyl Coenzyme A Hydrolase | eicosanoyl-CoA + H2O <-> CoA + H+ + eicosanoate | peroxisome | 3.1.2.2 | ACOT8 or BAAT or ACOT4 | 10092594, 10578051, 16103133, 16940157, 9153233
Palmitoyl Coenzyme A Hydrolase | docosanoyl-CoA + H2O <-> CoA + H+ + behenic acid | mitochondria | 3.1.2.2 | ACOT7 or ACOT2 | 10092594, 10578051, 16103133, 16940157, 9153233
Palmitoyl Coenzyme A Hydrolase | docosanoyl-CoA + H2O <-> CoA + H+ + behenic acid | peroxisome | 3.1.2.2 | ACOT8 or BAAT or ACOT4 | 10092594, 10578051, 16103133, 16940157, 9153233
Palmitoyl Coenzyme A Hydrolase | H2O + tetracosanoyl-CoA <-> CoA + H+ + lignocerate | mitochondria | 3.1.2.2 | ACOT7 or ACOT2 | 10092594, 10578051, 16103133, 16940157, 9153233
Palmitoyl Coenzyme A Hydrolase | H2O + tetracosanoyl-CoA <-> CoA + H+ + lignocerate | peroxisome | 3.1.2.2 | ACOT8 or BAAT or ACOT4 | 10092594, 10578051, 16103133, 16940157, 9153233
MAR02519 | H+ + malonyl-CoA + palmitoyl-CoA -> CO2 + CoA + 3-oxooctadecanoyl-CoA | endoplasmic reticulum | 2.3.1.199 | ELOVL5 or ELOVL1 or ELOVL6 or ELOVL2 | 10479480
MAR02521 | H+ + NADPH + 3-oxooctadecanoyl-CoA <-> NADP+ + 3-hydroxyoctadecanoyl-CoA | endoplasmic reticulum | 2.7.4.9 | ELOVL1 | 10479480
MAR02523 | 3-hydroxyoctadecanoyl-CoA <-> H2O + (2E)-octadecenoyl-CoA | nucleus | 2.7.4.9 | HIRIP3 | 10479480
MAR02525 | H+ + NADPH + (2E)-octadecenoyl-CoA <-> NADP+ + stearoyl-CoA | nucleus | 2.7.4.6 | ANAPC11 | 10479480
MAR03619 | H+ + malonyl-CoA + palmitoleoyl-CoA -> CO2 + CoA + 3-Oxo-Cis-9-Octadecenoyl Coenzyme A | endoplasmic reticulum | 2.3.1.16 | ELOVL5 or ELOVL1 or ELOVL6 or ELOVL2 | 10970790
MAR03621 | H+ + NADPH + 3-Oxo-Cis-9-Octadecenoyl Coenzyme A <-> NADP+ + 3(S)-Hydroxy-Cis-9-Octadecenoyl Coenzyme A | endoplasmic reticulum | 4.2.1.17 | ELOVL1 | 10970790
MAR03624 | 3(S)-Hydroxy-Cis-9-Octadecenoyl Coenzyme A <-> H2O + Trans,Cis-2,9-Octadecadienoyl Coenzyme A | endoplasmic reticulum | 4.2.1.17 | ELOVL1 | 10970790, 11567032, 2114179
MAR03749 | H+ + NADPH + Trans,Cis-2,9-Octadecadienoyl Coenzyme A <-> NADP+ + oleoyl-CoA | endoplasmic reticulum | - | ELOVL1 | 10970790
MAR03604 | H+ + malonyl-CoA + oleoyl-CoA -> CO2 + CoA + 3-oxo-11-cis-eicosenoyl-CoA | endoplasmic reticulum | - | ELOVL5 or ELOVL1 or ELOVL6 or ELOVL2 | 10970790
MAR03607 | H+ + NADPH + 3-oxo-11-cis-eicosenoyl-CoA <-> NADP+ + 3(S)-hydroxy-11-cis-eicosenoyl-CoA | endoplasmic reticulum | - | ELOVL1 | 10970790
MAR03608 | 3(S)-hydroxy-11-cis-eicosenoyl-CoA <-> H2O + trans,cis-2,11-eicosadienoyl-CoA | endoplasmic reticulum | - | ELOVL1 | 10970790
MAR03609 | H+ + NADPH + trans,cis-2,11-eicosadienoyl-CoA <-> (11Z)-eicosenoyl-CoA + NADP+ | endoplasmic reticulum | - | ELOVL1 | 10970790
MAR03605 | (11Z)-eicosenoyl-CoA + H+ + malonyl-CoA -> CO2 + CoA + 3-oxo-13cis-docosenoyl-CoA | endoplasmic reticulum | - | ELOVL5 or ELOVL1 or ELOVL6 or ELOVL2 | 10970790
MAR03610 | H+ + NADPH + 3-oxo-13cis-docosenoyl-CoA <-> NADP+ + 3(S)-hydroxy-13-cis-docosenoyl-CoA | endoplasmic reticulum | - | ELOVL1 | 10970790
MAR03611 | 3(S)-hydroxy-13-cis-docosenoyl-CoA <-> H2O + trans,cis-2,13-docosadienoyl-CoA | endoplasmic reticulum | - | ELOVL1 | 10970790
MAR03612 | H+ + NADPH + trans,cis-2,13-docosadienoyl-CoA <-> (13Z)-docosenoyl-CoA + NADP+ | endoplasmic reticulum | - | ELOVL1 | 10970790
MAR03606 | (13Z)-docosenoyl-CoA + H+ + malonyl-CoA -> CO2 + CoA + 3-oxo-cis-15-tetracosaenoyl-CoA | endoplasmic reticulum | - | ELOVL5 or ELOVL1 or ELOVL6 or ELOVL2 | 10970790
MAR03615 | H+ + NADPH + 3-oxo-cis-15-tetracosaenoyl-CoA <-> NADP+ + 3(S)-hydroxy-cis-15-tetracosaenoyl-CoA | endoplasmic reticulum | 1.1.1.35 | ELOVL1 | 10970790
MAR03616 | 3(S)-hydroxy-cis-15-tetracosaenoyl-CoA <-> H2O + trans,cis-2,15-tetracosadienoyl-CoA | endoplasmic reticulum | 1.1.1.35 | ELOVL1 | 10970790
MAR03617 | H+ + NADPH + trans,cis-2,15-tetracosadienoyl-CoA <-> (15Z)-tetracosenoyl-CoA + NADP+ | endoplasmic reticulum | - | ELOVL1 | 10970790